filtered-Reactions.tbl (DriesClose/Validation-PaRMMoSaHN), a genome-scale metabolic model of an organism or community that the file does not name: subsystems with one or two reactions (part 2 of 3)

phosphatidate biosynthesis (yeast)
1. sn-Glycerol-3-phosphate:NAD+ 2-oxidoreductase, EC 1.1.1.8
   H+ + NADH + Glycerone-phosphate -> NAD + Glycerol-3-phosphate  (cytosol)
   Genes: KMAKEL_16285

glycerol degradation I
1. ATP:glycerol 3-phosphotransferase, EC 2.7.1.30
   ATP + Glycerol -> H+ + ADP + Glycerol-3-phosphate  (cytosol)
   Genes: KMAKEL_06855 or KMAKEL_12085 or KMAKEL_20470

D-sorbitol degradation I
1. D-Glucitol:NAD+ 2-oxidoreductase, EC 1.1.1.14
   NAD + Sorbitol <-> H+ + NADH + D-Fructose  (cytosol)
   Genes: KMAKEL_06840
2. L-iditol:NAD+ 2-oxidoreductase, EC 1.1.1.14
   NAD + L-Iditol <-> H+ + NADH + L-Sorbose  (cytosol)
   Genes: KMAKEL_06840

formate assimilation into 5,10-methylenetetrahydrofolate
1. Formate:tetrahydrofolate ligase (ADP-forming), EC 6.3.4.3
   ATP + Formate + Tetrahydrofolate -> ADP + Phosphate + 10-Formyltetrahydrofolate  (cytosol)
   Genes: KMAKEL_05960

glycine biosynthesis I
1. 5,10-Methylenetetrahydrofolate:glycine hydroxymethyltransferase, EC 2.1.2.1
   H2O + Glycine + 5-10-Methylenetetrahydrofolate <-> L-Serine + Tetrahydrofolate  (cytosol)
   Genes: KMAKEL_02910
2. 5,10-methylenetetrahydromethanopterin:glycine hydroxymethyltransferase, EC 2.1.2.1
   L-Serine + H4MPT -> H2O + Glycine + 5,10-Methylenetetrahydromethanopterin  (cytosol)
   Genes: KMAKEL_02910

pyrimidine nucleobases salvage I
1. UMP:diphosphate phospho-alpha-D-ribosyltransferase, EC 2.4.2.9
   PRPP + Uracil -> H+ + PPi + UMP  (cytosol)
   Genes: KMAKEL_10860

acridone alkaloid biosynthesis
1. chorismate pyruvate-lyase (amino-accepting; anthranilate-forming), EC 4.1.3.27
   NH3 + Chorismate -> Pyruvate + H+ + H2O + Anthranilate  (cytosol)
   Genes: KMAKEL_14850 and KMAKEL_14855
2. Chorismate pyruvate-lyase (amino-accepting), EC 4.1.3.27
   L-Glutamine + Chorismate -> Pyruvate + H+ + L-Glutamate + Anthranilate  (cytosol)
   Genes: KMAKEL_14850 and KMAKEL_14855

4-hydroxy-2(1H)-quinolone biosynthesis
1. chorismate pyruvate-lyase (amino-accepting; anthranilate-forming), EC 4.1.3.27
   NH3 + Chorismate -> Pyruvate + H+ + H2O + Anthranilate  (cytosol)
   Genes: KMAKEL_14850 and KMAKEL_14855
2. Chorismate pyruvate-lyase (amino-accepting), EC 4.1.3.27
   L-Glutamine + Chorismate -> Pyruvate + H+ + L-Glutamate + Anthranilate  (cytosol)
   Genes: KMAKEL_14850 and KMAKEL_14855

nitric oxide biosynthesis II (mammals)
1. L-Citrulline:L-aspartate ligase (AMP-forming), EC 6.3.4.5
   ATP + L-Aspartate + Citrulline -> 2 H+ + AMP + PPi + L-Argininosuccinate  (cytosol)
   Genes: KMAKEL_05600
2. 2-(Nomega-L-arginino)succinate arginine-lyase (fumarate-forming), EC 4.3.2.1
   L-Argininosuccinate <-> Fumarate + L-Arginine  (cytosol)
   Genes: KMAKEL_01325

canavanine biosynthesis
1. L-Citrulline:L-aspartate ligase (AMP-forming), EC 6.3.4.5
   ATP + L-Aspartate + Citrulline -> 2 H+ + AMP + PPi + L-Argininosuccinate  (cytosol)
   Genes: KMAKEL_05600
2. 2-(Nomega-L-arginino)succinate arginine-lyase (fumarate-forming), EC 4.3.2.1
   L-Argininosuccinate <-> Fumarate + L-Arginine  (cytosol)
   Genes: KMAKEL_01325

L-arginine degradation IV (arginine decarboxylase/agmatine deiminase pathway)
1. Agmatine iminohydrolase, EC 3.5.3.12
   H2O + Agmatine -> NH3 + N-Carbamoylputrescine  (cytosol)
   Genes: KMAKEL_05930
2. N-Carbamoylputrescine amidohydrolase, EC 3.5.1.53
   2 H+ + H2O + N-Carbamoylputrescine -> CO2 + NH3 + Putrescine  (cytosol)
   Genes: KMAKEL_05925

putrescine biosynthesis II
1. Agmatine iminohydrolase, EC 3.5.3.12
   H2O + Agmatine -> NH3 + N-Carbamoylputrescine  (cytosol)
   Genes: KMAKEL_05930
2. N-Carbamoylputrescine amidohydrolase, EC 3.5.1.53
   2 H+ + H2O + N-Carbamoylputrescine -> CO2 + NH3 + Putrescine  (cytosol)
   Genes: KMAKEL_05925

putrescine degradation I
1. putrescine:2-oxoglutarate aminotransferase, EC 2.6.1.82
   2-Oxoglutarate + Putrescine -> L-Glutamate + 4-Aminobutanal  (cytosol)
   Genes: KMAKEL_05580
2. rxn05118, EC 2.6.1.82
   4-Aminobutanal <-> H2O + 1-Pyrroline  (cytosol)
   Genes: KMAKEL_05580

L-lysine degradation I
1. putrescine:2-oxoglutarate aminotransferase, EC 2.6.1.82
   2-Oxoglutarate + Putrescine -> L-Glutamate + 4-Aminobutanal  (cytosol)
   Genes: KMAKEL_05580
2. rxn05118, EC 2.6.1.82
   4-Aminobutanal <-> H2O + 1-Pyrroline  (cytosol)
   Genes: KMAKEL_05580

L-lysine degradation X
1. putrescine:2-oxoglutarate aminotransferase, EC 2.6.1.82
   2-Oxoglutarate + Putrescine -> L-Glutamate + 4-Aminobutanal  (cytosol)
   Genes: KMAKEL_05580
2. rxn05118, EC 2.6.1.82
   4-Aminobutanal <-> H2O + 1-Pyrroline  (cytosol)
   Genes: KMAKEL_05580

aldoxime degradation
1. Nicotinamide amidohydrolase, EC 3.5.1.19
   H2O + Nicotinamide -> NH3 + Niacin  (cytosol)
   Genes: KMAKEL_01105

L-citrulline degradation
1. Carbamoyl-phosphate:L-ornithine carbamoyltransferase, EC 2.1.3.3
   Carbamoylphosphate + Ornithine -> H+ + Phosphate + Citrulline  (cytosol)
   Genes: KMAKEL_07565

L-ornithine degradation II (Stickland reaction)
1. Carbamoyl-phosphate:L-ornithine carbamoyltransferase, EC 2.1.3.3
   Carbamoylphosphate + Ornithine -> H+ + Phosphate + Citrulline  (cytosol)
   Genes: KMAKEL_07565

PWY-8187
1. Carbamoyl-phosphate:L-ornithine carbamoyltransferase, EC 2.1.3.3
   Carbamoylphosphate + Ornithine -> H+ + Phosphate + Citrulline  (cytosol)
   Genes: KMAKEL_07565

UDP-beta-L-arabinose biosynthesis I (from UDP-alpha-D-xylose)
1. UDP-L-arabinose 4-epimerase, EC 5.1.3.5
   UDP-L-arabinose <-> UDP-xylose  (cytosol)
   Genes: KMAKEL_04515

methylamine degradation II
1. L-Glutamate:methylamine ligase (ADP-forming), EC 6.3.4.12
   ATP + L-Glutamate + Methanamine -> H+ + ADP + Phosphate + N5-Methyl-L-glutamine  (cytosol)
   Genes: KMAKEL_01125

myo-inositol degradation I
1. 2-Deoxy-5-keto-D-gluconic acid 6-phosphate Dihydroxyacetone phosphate-lyase, EC 4.1.2.29
   DKHP <-> Glycerone-phosphate + 3-Oxopropanoate  (cytosol)
   Genes: KMAKEL_03410

D-arabitol degradation
1. ATP:D-xylulose 5-phosphotransferase, EC 2.7.1.17
   ATP + D-Lyxulose -> H+ + ADP + D-Xylulose5-phosphate  (cytosol)
   Genes: KMAKEL_05975

xylitol degradation
1. ATP:D-xylulose 5-phosphotransferase, EC 2.7.1.17
   ATP + D-Lyxulose -> H+ + ADP + D-Xylulose5-phosphate  (cytosol)
   Genes: KMAKEL_05975

D-xylose degradation I
1. ATP:D-xylulose 5-phosphotransferase, EC 2.7.1.17
   ATP + D-Lyxulose -> H+ + ADP + D-Xylulose5-phosphate  (cytosol)
   Genes: KMAKEL_05975

tetrahydrofolate biosynthesis II
1. 10-Formyltetrahydrofolate:L-glutamate ligase (ADP-forming), EC 6.3.2.12
   ATP + L-Glutamate + 10-Formyltetrahydrofolate -> H+ + ADP + Phosphate + 10-Formyl-THF-L-glutamate  (cytosol)
   Genes: KMAKEL_01625 or KMAKEL_14475
2. 7,8-dihydropteroate:L-glutamate ligase (ADP-forming), EC 6.3.2.12
   ATP + L-Glutamate + Dihydropteroate -> H+ + ADP + Phosphate + Dihydrofolate  (cytosol)
   Genes: KMAKEL_01625 or KMAKEL_14475

drosopterin and aurodrosopterin biosynthesis
1. Guanine aminohydrolase, EC 3.5.4.3
   H+ + H2O + Guanine -> NH3 + XAN  (cytosol)
   Genes: KMAKEL_05615

taurine biosynthesis I
1. 3-Sulfo-L-alanine carboxy-lyase (taurine-forming), EC 4.1.1.29
   H+ + L-Cysteate -> CO2 + Taurine  (cytosol)
   Genes: KMAKEL_00765

4-aminobenzoate biosynthesis
1. chorismate:L-glutamine aminotransferase, EC 2.6.1.85, 6.3.5.8
   L-Glutamine + Chorismate <-> L-Glutamate + ADC  (cytosol)
   Genes: KMAKEL_14850 and KMAKEL_14855

chloramphenicol biosynthesis
1. chorismate:L-glutamine aminotransferase, EC 2.6.1.85, 6.3.5.8
   L-Glutamine + Chorismate <-> L-Glutamate + ADC  (cytosol)
   Genes: KMAKEL_14850 and KMAKEL_14855

3-dimethylallyl-4-hydroxybenzoate biosynthesis
1. Prephenate:NAD+ oxidoreductase(decarboxylating), EC 1.3.1.12
   NAD + Prephenate -> CO2 + NADH + p-hydroxyphenylpyruvate  (cytosol)
   Genes: KMAKEL_00285

L-tyrosine biosynthesis I
1. Prephenate:NAD+ oxidoreductase(decarboxylating), EC 1.3.1.12
   NAD + Prephenate -> CO2 + NADH + p-hydroxyphenylpyruvate  (cytosol)
   Genes: KMAKEL_00285

D-gluconate degradation
1. ATP:D-Gluconate 6-phosphotransferase, EC 2.7.1.12
   ATP + GLCN -> H+ + ADP + 6-Phospho-D-gluconate  (cytosol)
   Genes: KMAKEL_05975

L-idonate degradation
1. ATP:D-Gluconate 6-phosphotransferase, EC 2.7.1.12
   ATP + GLCN -> H+ + ADP + 6-Phospho-D-gluconate  (cytosol)
   Genes: KMAKEL_05975

sorbitol biosynthesis II
1. ATP:D-Gluconate 6-phosphotransferase, EC 2.7.1.12
   ATP + GLCN -> H+ + ADP + 6-Phospho-D-gluconate  (cytosol)
   Genes: KMAKEL_05975

caffeine degradation III (bacteria, via demethylation)
1. hypoxanthine:NAD+ oxidoreductase, EC 1.17.1.4, 1.1.1.204
   H2O + NAD + HYXN <-> H+ + NADH + XAN  (cytosol)
   Genes: KMAKEL_06070 and (KMAKEL_18490 or KMAKEL_18905 or KMAKEL_18915) and KMAKEL_18920
2. xanthine:NAD+ oxidoreductase, EC 1.17.1.4, 1.1.1.204
   H2O + NAD + XAN <-> H+ + NADH + Urate  (cytosol)
   Genes: KMAKEL_06070 and (KMAKEL_18490 or KMAKEL_18905 or KMAKEL_18915) and KMAKEL_18920

adenosine nucleotides degradation I
1. hypoxanthine:NAD+ oxidoreductase, EC 1.17.1.4, 1.1.1.204
   H2O + NAD + HYXN <-> H+ + NADH + XAN  (cytosol)
   Genes: KMAKEL_06070 and (KMAKEL_18490 or KMAKEL_18905 or KMAKEL_18915) and KMAKEL_18920
2. xanthine:NAD+ oxidoreductase, EC 1.17.1.4, 1.1.1.204
   H2O + NAD + XAN <-> H+ + NADH + Urate  (cytosol)
   Genes: KMAKEL_06070 and (KMAKEL_18490 or KMAKEL_18905 or KMAKEL_18915) and KMAKEL_18920

guanosine nucleotides degradation I
1. hypoxanthine:NAD+ oxidoreductase, EC 1.17.1.4, 1.1.1.204
   H2O + NAD + HYXN <-> H+ + NADH + XAN  (cytosol)
   Genes: KMAKEL_06070 and (KMAKEL_18490 or KMAKEL_18905 or KMAKEL_18915) and KMAKEL_18920
2. xanthine:NAD+ oxidoreductase, EC 1.17.1.4, 1.1.1.204
   H2O + NAD + XAN <-> H+ + NADH + Urate  (cytosol)
   Genes: KMAKEL_06070 and (KMAKEL_18490 or KMAKEL_18905 or KMAKEL_18915) and KMAKEL_18920

theophylline degradation
1. hypoxanthine:NAD+ oxidoreductase, EC 1.17.1.4, 1.1.1.204
   H2O + NAD + HYXN <-> H+ + NADH + XAN  (cytosol)
   Genes: KMAKEL_06070 and (KMAKEL_18490 or KMAKEL_18905 or KMAKEL_18915) and KMAKEL_18920
2. xanthine:NAD+ oxidoreductase, EC 1.17.1.4, 1.1.1.204
   H2O + NAD + XAN <-> H+ + NADH + Urate  (cytosol)
   Genes: KMAKEL_06070 and (KMAKEL_18490 or KMAKEL_18905 or KMAKEL_18915) and KMAKEL_18920

L-methionine biosynthesis I
1. Succinyl-CoA:L-homoserine O-succinyltransferase, EC 2.3.1.46
   L-Homoserine + Succinyl-CoA -> CoA + O-Succinyl-L-homoserine  (cytosol)
   Genes: KMAKEL_18530

beta-(1,4)-mannan degradation
1. D-Mannose 6-phosphate 1,6-phosphomutase, EC 5.4.2.8, 2.7.5.7
   D-mannose-6-phosphate <-> D-Mannose1-phosphate  (cytosol)
   Genes: KMAKEL_07510

beta-1,4-D-mannosyl-N-acetyl-D-glucosamine degradation
1. D-Mannose 6-phosphate 1,6-phosphomutase, EC 5.4.2.8, 2.7.5.7
   D-mannose-6-phosphate <-> D-Mannose1-phosphate  (cytosol)
   Genes: KMAKEL_07510

pentose phosphate pathway (non-oxidative branch)
1. sedoheptulose-7-phosphate:D-glyceraldehyde-3-phosphate glyceronetransferase, EC 2.2.1.2
   Glyceraldehyde3-phosphate + Sedoheptulose7-phosphate <-> D-fructose-6-phosphate + D-Erythrose4-phosphate  (cytosol)
   Genes: KMAKEL_06340

propanoyl CoA degradation I
1. Propanoyl-CoA:carbon-dioxide ligase (ADP-forming), EC 6.4.1.3
   ATP + H2CO3 + Propionyl-CoA -> H+ + ADP + Phosphate + D-methylmalonyl-CoA  (cytosol)
   Genes: KMAKEL_21545
2. butanoyl-CoA:carbon-dioxide ligase (ADP-forming), EC 6.4.1.3
   4 H+ + ATP + H2CO3 + Butyryl-CoA -> ADP + Phosphate + Ethylmalonyl-CoA  (cytosol)
   Genes: KMAKEL_21545

Entner-Doudoroff shunt
1. 6-Phospho-D-gluconate hydro-lyase(2-dehydro-3-deoxy-6-phospho-D-gluconate-forming), EC 4.2.1.12
   6-Phospho-D-gluconate -> H2O + 2-Keto-3-deoxy-6-phosphogluconate  (cytosol)
   Genes: KMAKEL_18090
2. 6-Phospho-D-gluconate hydro-lyase(2-dehydro-3-deoxy-6-phospho-D-gluconate-forming), EC 4.2.1.12
   6-Phospho-D-gluconate -> H2O + 2-Dehydro-3-deoxy-D-galactonate 6-phosphate  (cytosol)
   Genes: KMAKEL_18090

N-acetyl-D-galactosamine degradation
1. N-Acetyl-D-glucosamine-6-phosphate amidohydrolase, EC 3.5.1.25, 3.5.1.80
   H2O + N-Acetyl-D-glucosamine 6-phosphate -> Acetate + D-Glucosamine phosphate  (cytosol)
   Genes: KMAKEL_06945 or KMAKEL_08510
2. N-Acetyl-D-galactosamine 6-phosphate amidohydrolase, EC 3.5.1.25, 3.5.1.80
   H2O + N-Acetyl-D-galactosamine 6-phosphate <-> Acetate + D-Galactosamine 6-phosphate  (cytosol)
   Genes: KMAKEL_06945 or KMAKEL_08510

D-galactosamine and N-acetyl-D-galactosamine degradation
1. N-Acetyl-D-glucosamine-6-phosphate amidohydrolase, EC 3.5.1.25, 3.5.1.80
   H2O + N-Acetyl-D-glucosamine 6-phosphate -> Acetate + D-Glucosamine phosphate  (cytosol)
   Genes: KMAKEL_06945 or KMAKEL_08510
2. N-Acetyl-D-galactosamine 6-phosphate amidohydrolase, EC 3.5.1.25, 3.5.1.80
   H2O + N-Acetyl-D-galactosamine 6-phosphate <-> Acetate + D-Galactosamine 6-phosphate  (cytosol)
   Genes: KMAKEL_06945 or KMAKEL_08510

geranylgeranyl diphosphate biosynthesis
1. trans,trans-Farnesyl-diphosphate:isopentenyl-diphosphate farnesyltranstransferase, EC 2.5.1.29
   Isopentenyldiphosphate + Farnesyldiphosphate -> H+ + PPi + Geranylgeranyl diphosphate  (cytosol)
   Genes: KMAKEL_15590

fusicoccin A biosynthesis
1. trans,trans-Farnesyl-diphosphate:isopentenyl-diphosphate farnesyltranstransferase, EC 2.5.1.29
   Isopentenyldiphosphate + Farnesyldiphosphate -> H+ + PPi + Geranylgeranyl diphosphate  (cytosol)
   Genes: KMAKEL_15590

plaunotol biosynthesis
1. trans,trans-Farnesyl-diphosphate:isopentenyl-diphosphate farnesyltranstransferase, EC 2.5.1.29
   Isopentenyldiphosphate + Farnesyldiphosphate -> H+ + PPi + Geranylgeranyl diphosphate  (cytosol)
   Genes: KMAKEL_15590

paspaline biosynthesis
1. trans,trans-Farnesyl-diphosphate:isopentenyl-diphosphate farnesyltranstransferase, EC 2.5.1.29
   Isopentenyldiphosphate + Farnesyldiphosphate -> H+ + PPi + Geranylgeranyl diphosphate  (cytosol)
   Genes: KMAKEL_15590

brassicicene C biosynthesis
1. trans,trans-Farnesyl-diphosphate:isopentenyl-diphosphate farnesyltranstransferase, EC 2.5.1.29
   Isopentenyldiphosphate + Farnesyldiphosphate -> H+ + PPi + Geranylgeranyl diphosphate  (cytosol)
   Genes: KMAKEL_15590

ophiobolin F biosynthesis
1. trans,trans-Farnesyl-diphosphate:isopentenyl-diphosphate farnesyltranstransferase, EC 2.5.1.29
   Isopentenyldiphosphate + Farnesyldiphosphate -> H+ + PPi + Geranylgeranyl diphosphate  (cytosol)
   Genes: KMAKEL_15590

methyl phomopsenoate biosynthesis
1. trans,trans-Farnesyl-diphosphate:isopentenyl-diphosphate farnesyltranstransferase, EC 2.5.1.29
   Isopentenyldiphosphate + Farnesyldiphosphate -> H+ + PPi + Geranylgeranyl diphosphate  (cytosol)
   Genes: KMAKEL_15590

stellatic acid biosynthesis
1. trans,trans-Farnesyl-diphosphate:isopentenyl-diphosphate farnesyltranstransferase, EC 2.5.1.29
   Isopentenyldiphosphate + Farnesyldiphosphate -> H+ + PPi + Geranylgeranyl diphosphate  (cytosol)
   Genes: KMAKEL_15590

fructose degradation
1. ATP:D-fructose-1-phosphate 6-phosphotransferase, EC 2.7.1.56
   ATP + D-fructose-1-phosphate -> H+ + ADP + D-fructose-1,6-bisphosphate  (cytosol)
   Genes: KMAKEL_17860
2. ATP:D-tagatose-6-phosphate 1-phosphotransferase, EC 2.7.1.11
   ATP + D-Tagatose 6-phosphate -> H+ + ADP + D-Tagatose 1,6-biphosphate  (cytosol)
   Genes: KMAKEL_06365 or KMAKEL_07600 or KMAKEL_17860

N-acetylneuraminate and N-acetylmannosamine degradation I
1. N-Acetyl-D-glucosamine 6-phosphate 2-epimerase, EC 5.1.3.9
   N-Acetyl-D-glucosamine 6-phosphate <-> N-Acetylmannosamine 6-phosphate  (cytosol)
   Genes: KMAKEL_06940
2. N-Acyl-D-glucosamine 6-phosphate 2-epimerase, EC 5.1.3.9
   N-Acyl-D-mannosamine 6-phosphate <-> N-Acyl-D-glucosamine 6-phosphate  (cytosol)
   Genes: KMAKEL_06940

lactate biosynthesis (archaea)
1. L-Fuculose-1-phosphate lactaldehyde-lyase, EC 4.1.2.17
   L-Fuculose1-phosphate <-> Glycerone-phosphate + L-Lactaldehyde  (cytosol)
   Genes: KMAKEL_02465

dTDP-D-forosamine biosynthesis
1. dTTP:alpha-D-glucose-1-phosphate thymidylyltransferase, EC 2.7.7.24
   Glucose-1-phosphate + TTP <-> PPi + dTDPglucose  (cytosol)
   Genes: KMAKEL_01395
2. dTDPglucose 4,6-hydro-lyase, EC 4.2.1.46
   dTDPglucose -> H2O + dTDP-4-oxo-6-deoxy-D-glucose  (cytosol)
   Genes: KMAKEL_01400

dTDP-D-desosamine biosynthesis
1. dTTP:alpha-D-glucose-1-phosphate thymidylyltransferase, EC 2.7.7.24
   Glucose-1-phosphate + TTP <-> PPi + dTDPglucose  (cytosol)
   Genes: KMAKEL_01395
2. dTDPglucose 4,6-hydro-lyase, EC 4.2.1.46
   dTDPglucose -> H2O + dTDP-4-oxo-6-deoxy-D-glucose  (cytosol)
   Genes: KMAKEL_01400

dTDP-3-acetamido-alpha-D-fucose biosynthesis
1. dTTP:alpha-D-glucose-1-phosphate thymidylyltransferase, EC 2.7.7.24
   Glucose-1-phosphate + TTP <-> PPi + dTDPglucose  (cytosol)
   Genes: KMAKEL_01395
2. dTDPglucose 4,6-hydro-lyase, EC 4.2.1.46
   dTDPglucose -> H2O + dTDP-4-oxo-6-deoxy-D-glucose  (cytosol)
   Genes: KMAKEL_01400

dTDP-D-olivose, dTDP-D-oliose and dTDP-D-mycarose biosynthesis
1. dTTP:alpha-D-glucose-1-phosphate thymidylyltransferase, EC 2.7.7.24
   Glucose-1-phosphate + TTP <-> PPi + dTDPglucose  (cytosol)
   Genes: KMAKEL_01395
2. dTDPglucose 4,6-hydro-lyase, EC 4.2.1.46
   dTDPglucose -> H2O + dTDP-4-oxo-6-deoxy-D-glucose  (cytosol)
   Genes: KMAKEL_01400

dTDP-L-olivose biosynthesis
1. dTTP:alpha-D-glucose-1-phosphate thymidylyltransferase, EC 2.7.7.24
   Glucose-1-phosphate + TTP <-> PPi + dTDPglucose  (cytosol)
   Genes: KMAKEL_01395
2. dTDPglucose 4,6-hydro-lyase, EC 4.2.1.46
   dTDPglucose -> H2O + dTDP-4-oxo-6-deoxy-D-glucose  (cytosol)
   Genes: KMAKEL_01400

dTDP-L-mycarose biosynthesis
1. dTTP:alpha-D-glucose-1-phosphate thymidylyltransferase, EC 2.7.7.24
   Glucose-1-phosphate + TTP <-> PPi + dTDPglucose  (cytosol)
   Genes: KMAKEL_01395
2. dTDPglucose 4,6-hydro-lyase, EC 4.2.1.46
   dTDPglucose -> H2O + dTDP-4-oxo-6-deoxy-D-glucose  (cytosol)
   Genes: KMAKEL_01400

dTDP-L-megosamine biosynthesis
1. dTTP:alpha-D-glucose-1-phosphate thymidylyltransferase, EC 2.7.7.24
   Glucose-1-phosphate + TTP <-> PPi + dTDPglucose  (cytosol)
   Genes: KMAKEL_01395
2. dTDPglucose 4,6-hydro-lyase, EC 4.2.1.46
   dTDPglucose -> H2O + dTDP-4-oxo-6-deoxy-D-glucose  (cytosol)
   Genes: KMAKEL_01400

dTDP-4-O-demethyl-beta-L-noviose biosynthesis
1. dTTP:alpha-D-glucose-1-phosphate thymidylyltransferase, EC 2.7.7.24
   Glucose-1-phosphate + TTP <-> PPi + dTDPglucose  (cytosol)
   Genes: KMAKEL_01395
2. dTDPglucose 4,6-hydro-lyase, EC 4.2.1.46
   dTDPglucose -> H2O + dTDP-4-oxo-6-deoxy-D-glucose  (cytosol)
   Genes: KMAKEL_01400

dTDP-D-beta-fucofuranose biosynthesis
1. dTTP:alpha-D-glucose-1-phosphate thymidylyltransferase, EC 2.7.7.24
   Glucose-1-phosphate + TTP <-> PPi + dTDPglucose  (cytosol)
   Genes: KMAKEL_01395
2. dTDPglucose 4,6-hydro-lyase, EC 4.2.1.46
   dTDPglucose -> H2O + dTDP-4-oxo-6-deoxy-D-glucose  (cytosol)
   Genes: KMAKEL_01400

dTDP-N-acetylviosamine biosynthesis
1. dTTP:alpha-D-glucose-1-phosphate thymidylyltransferase, EC 2.7.7.24
   Glucose-1-phosphate + TTP <-> PPi + dTDPglucose  (cytosol)
   Genes: KMAKEL_01395
2. dTDPglucose 4,6-hydro-lyase, EC 4.2.1.46
   dTDPglucose -> H2O + dTDP-4-oxo-6-deoxy-D-glucose  (cytosol)
   Genes: KMAKEL_01400

dTDP-3-acetamido-3,6-dideoxy-alpha-D-glucose biosynthesis
1. dTTP:alpha-D-glucose-1-phosphate thymidylyltransferase, EC 2.7.7.24
   Glucose-1-phosphate + TTP <-> PPi + dTDPglucose  (cytosol)
   Genes: KMAKEL_01395
2. dTDPglucose 4,6-hydro-lyase, EC 4.2.1.46
   dTDPglucose -> H2O + dTDP-4-oxo-6-deoxy-D-glucose  (cytosol)
   Genes: KMAKEL_01400

dTDP-6-deoxy-alpha-D-allose biosynthesis
1. dTTP:alpha-D-glucose-1-phosphate thymidylyltransferase, EC 2.7.7.24
   Glucose-1-phosphate + TTP <-> PPi + dTDPglucose  (cytosol)
   Genes: KMAKEL_01395
2. dTDPglucose 4,6-hydro-lyase, EC 4.2.1.46
   dTDPglucose -> H2O + dTDP-4-oxo-6-deoxy-D-glucose  (cytosol)
   Genes: KMAKEL_01400

dTDP-alpha-D-mycaminose biosynthesis
1. dTTP:alpha-D-glucose-1-phosphate thymidylyltransferase, EC 2.7.7.24
   Glucose-1-phosphate + TTP <-> PPi + dTDPglucose  (cytosol)
   Genes: KMAKEL_01395
2. dTDPglucose 4,6-hydro-lyase, EC 4.2.1.46
   dTDPglucose -> H2O + dTDP-4-oxo-6-deoxy-D-glucose  (cytosol)
   Genes: KMAKEL_01400

dTDP-beta-L-4-epi-vancosamine biosynthesis
1. dTTP:alpha-D-glucose-1-phosphate thymidylyltransferase, EC 2.7.7.24
   Glucose-1-phosphate + TTP <-> PPi + dTDPglucose  (cytosol)
   Genes: KMAKEL_01395
2. dTDPglucose 4,6-hydro-lyase, EC 4.2.1.46
   dTDPglucose -> H2O + dTDP-4-oxo-6-deoxy-D-glucose  (cytosol)
   Genes: KMAKEL_01400

dTDP-beta-L-digitoxose biosynthesis
1. dTTP:alpha-D-glucose-1-phosphate thymidylyltransferase, EC 2.7.7.24
   Glucose-1-phosphate + TTP <-> PPi + dTDPglucose  (cytosol)
   Genes: KMAKEL_01395
2. dTDPglucose 4,6-hydro-lyase, EC 4.2.1.46
   dTDPglucose -> H2O + dTDP-4-oxo-6-deoxy-D-glucose  (cytosol)
   Genes: KMAKEL_01400

dTDP-D-ravidosamine and dTDP-4-acetyl-D-ravidosamine biosynthesis
1. dTTP:alpha-D-glucose-1-phosphate thymidylyltransferase, EC 2.7.7.24
   Glucose-1-phosphate + TTP <-> PPi + dTDPglucose  (cytosol)
   Genes: KMAKEL_01395
2. dTDPglucose 4,6-hydro-lyase, EC 4.2.1.46
   dTDPglucose -> H2O + dTDP-4-oxo-6-deoxy-D-glucose  (cytosol)
   Genes: KMAKEL_01400

dTDP-L-daunosamine biosynthesis
1. dTTP:alpha-D-glucose-1-phosphate thymidylyltransferase, EC 2.7.7.24
   Glucose-1-phosphate + TTP <-> PPi + dTDPglucose  (cytosol)
   Genes: KMAKEL_01395
2. dTDPglucose 4,6-hydro-lyase, EC 4.2.1.46
   dTDPglucose -> H2O + dTDP-4-oxo-6-deoxy-D-glucose  (cytosol)
   Genes: KMAKEL_01400

dTDP-sibirosamine biosynthesis
1. dTTP:alpha-D-glucose-1-phosphate thymidylyltransferase, EC 2.7.7.24
   Glucose-1-phosphate + TTP <-> PPi + dTDPglucose  (cytosol)
   Genes: KMAKEL_01395
2. dTDPglucose 4,6-hydro-lyase, EC 4.2.1.46
   dTDPglucose -> H2O + dTDP-4-oxo-6-deoxy-D-glucose  (cytosol)
   Genes: KMAKEL_01400

gentisate degradation II
1. (R)-Malate hydro-lyase, EC 4.2.1.31
   D-Malate <-> H2O + Maleate  (cytosol)
   Genes: KMAKEL_08235 or KMAKEL_08245

D-xylose degradation III
1. D-Xylonate hydro-lyase, EC 4.2.1.82
   D-Xylonate -> H2O + 2-Dehydro-3-deoxy-D-xylonate  (cytosol)
   Genes: KMAKEL_18090

D-xylose degradation IV
1. D-Xylonate hydro-lyase, EC 4.2.1.82
   D-Xylonate -> H2O + 2-Dehydro-3-deoxy-D-xylonate  (cytosol)
   Genes: KMAKEL_18090

D-xylose degradation V
1. D-Xylonate hydro-lyase, EC 4.2.1.82
   D-Xylonate -> H2O + 2-Dehydro-3-deoxy-D-xylonate  (cytosol)
   Genes: KMAKEL_18090

D-xylose degradation VI
1. D-Xylonate hydro-lyase, EC 4.2.1.82
   D-Xylonate -> H2O + 2-Dehydro-3-deoxy-D-xylonate  (cytosol)
   Genes: KMAKEL_18090

phosphopantothenate biosynthesis I
1. (R)-Pantoate:beta-alanine ligase (AMP-forming), EC 6.3.2.1
   ATP + beta-Alanine + Pantoate -> 2 H+ + AMP + PPi + PAN  (cytosol)
   Genes: KMAKEL_20945

L-arabinose degradation III
1. L-Arabinonate hydro-lyase, EC 4.2.1.25
   L-Arabinonate -> H2O + 2-Dehydro-3-deoxy-L-pentonate  (cytosol)
   Genes: KMAKEL_18090

L-arabinose degradation IV
1. L-Arabinonate hydro-lyase, EC 4.2.1.25
   L-Arabinonate -> H2O + 2-Dehydro-3-deoxy-L-pentonate  (cytosol)
   Genes: KMAKEL_18090

L-arabinose degradation V
1. L-Arabinonate hydro-lyase, EC 4.2.1.25
   L-Arabinonate -> H2O + 2-Dehydro-3-deoxy-L-pentonate  (cytosol)
   Genes: KMAKEL_18090

L-methionine salvage from L-homocysteine
1. Trimethylaminoacetate:L-homosysteine S-methyltransferase, EC 2.1.1.5
   Homocysteine + BET -> L-Methionine + Dimethylglycine  (cytosol)
   Genes: KMAKEL_18180

spermine biosynthesis
1. S-adenosylmethioninamine:spermidine 3-aminopropyltransferase, EC 2.5.1.16
   S-Adenosylmethioninamine + Spermidine <-> H+ + 5-Methylthioadenosine + Spermine  (cytosol)
   Genes: KMAKEL_05945

nicotinate degradation III
1. (2R,3S)-2,3-dimethylmalate hydro-lyase (dimethylmaleate-forming), EC 4.2.1.85
   2,3-Dimethylmalate <-> H2O + Dimethylmaleic acid  (cytosol)
   Genes: (KMAKEL_08235 or KMAKEL_08245) and KMAKEL_19020

3-dehydroquinate biosynthesis I
1. 2-Dehydro-3-deoxy-D-arabino-heptonate 7-phosphate phosphate-lyase (cyclyzing), EC 4.2.3.4, 4.6.1.3
   DAHP -> Phosphate + 5-Dehydroquinate  (cytosol)
   Genes: KMAKEL_19375

gallate biosynthesis
1. 3-Dehydroquinate hydro-lyase, EC 4.2.1.10
   5-Dehydroquinate -> H2O + 3-Dehydroshikimate  (cytosol)
   Genes: KMAKEL_00140 or KMAKEL_21560

quinate degradation I
1. 3-Dehydroquinate hydro-lyase, EC 4.2.1.10
   5-Dehydroquinate -> H2O + 3-Dehydroshikimate  (cytosol)
   Genes: KMAKEL_00140 or KMAKEL_21560

serotonin and melatonin biosynthesis
1. S-Adenosyl-L-homocysteine:N-acetylserotonin O-methyltransferase, EC 2.1.1.4
   S-Adenosyl-L-methionine + N-Acetylserotonin <-> H+ + S-Adenosyl-homocysteine + Melatonin  (cytosol)
   Genes: KMAKEL_02550
2. S-Adenosyl-L-methionine:N-acetylserotonin O-methyltransferase, EC 2.1.1.4
   S-Adenosyl-L-methionine + 5-Hydroxyindoleacetate <-> H+ + S-Adenosyl-homocysteine + 5-Methoxyindoleacetate  (cytosol)
   Genes: KMAKEL_02550

L-arginine degradation VIII (arginine oxidase pathway)
1. 2-oxo-5-Guanidinopentanoate carboxy-lyase, EC 4.1.1.75
   H+ + 2-Oxo-5-guanidinopentanoate -> CO2 + 4-Guanidinobutanal  (cytosol)
   Genes: KMAKEL_13665 or KMAKEL_18095

L-arginine degradation IX (arginine:pyruvate transaminase pathway)
1. 2-oxo-5-Guanidinopentanoate carboxy-lyase, EC 4.1.1.75
   H+ + 2-Oxo-5-guanidinopentanoate -> CO2 + 4-Guanidinobutanal  (cytosol)
   Genes: KMAKEL_13665 or KMAKEL_18095

L-arginine degradation XII
1. 2-oxo-5-Guanidinopentanoate carboxy-lyase, EC 4.1.1.75
   H+ + 2-Oxo-5-guanidinopentanoate -> CO2 + 4-Guanidinobutanal  (cytosol)
   Genes: KMAKEL_13665 or KMAKEL_18095

biotin biosynthesis from 8-amino-7-oxononanoate II
1. 7,8-Diaminononanoate:carbon-dioxide cyclo-ligase, EC 6.3.3.3
   CO2 + ATP + 7-8-Diaminononanoate -> 3 H+ + ADP + Phosphate + Dethiobiotin  (cytosol)
   Genes: KMAKEL_01820
2. Dethiobiotin:sulfur sulfurtransferase, EC 2.8.1.6
   2 S-Adenosyl-L-methionine + Dethiobiotin + 2 Reducedferredoxin + S -> 2 L-Methionine + BIOT + 2 Oxidizedferredoxin + 2 5'-Deoxyadenosine  (cytosol)
   Genes: KMAKEL_01825

biotin biosynthesis from 8-amino-7-oxononanoate III
1. 7,8-Diaminononanoate:carbon-dioxide cyclo-ligase, EC 6.3.3.3
   CO2 + ATP + 7-8-Diaminononanoate -> 3 H+ + ADP + Phosphate + Dethiobiotin  (cytosol)
   Genes: KMAKEL_01820
2. Dethiobiotin:sulfur sulfurtransferase, EC 2.8.1.6
   2 S-Adenosyl-L-methionine + Dethiobiotin + 2 Reducedferredoxin + S -> 2 L-Methionine + BIOT + 2 Oxidizedferredoxin + 2 5'-Deoxyadenosine  (cytosol)
   Genes: KMAKEL_01825

lactose and galactose degradation I
1. Lactose 6-phosphate 6-phosphogalactohydrolase, EC 3.2.1.85
   H2O + Lactose-6-phosphate -> beta-D-Glucose + 6-Phospho-D-galactose  (cytosol)
   Genes: KMAKEL_00035 or KMAKEL_11110

coenzyme A biosynthesis II (eukaryotic)
1. N-[(R)-4'-Phosphopantothenoyl]-L-cysteine carboxy-lyase, EC 4.1.1.36
   H+ + (R)-4'-Phosphopantothenoyl-L-cysteine -> CO2 + Phosphopantetheine  (cytosol)
   Genes: KMAKEL_00765